Metabolic pathways - Kibdelosporangium phytohabitans (part 2 of 11)
KEGG pathway kphy01100
Organism: Kibdelosporangium phytohabitans (Prokaryotes > Bacteria > Actinomycetota > Kibdelosporangium)
Derived from the reference map by orthology, which does not show that the pathway is active here.

[Histidine biosynthesis, PRPP => histidine (module M00026, complete in this genome)]
6) D-erythro-1-(Imidazol-4-yl)glycerol 3-phosphate <=> 3-(Imidazol-4-yl)-2-oxopropyl phosphate. D-erythro-1-(Imidazol-4-yl)glycerol 3-phosphate <=> 3-(Imidazol-4-yl)-2-oxopropyl phosphate + H2O (R03457, EC 4.2.1.19). Catalysed by imidazoleglycerol-phosphate dehydratase: AOZ06_43440.
7) 3-(Imidazol-4-yl)-2-oxopropyl phosphate <=> L-Histidinol phosphate. L-Histidinol phosphate + 2-Oxoglutarate <=> 3-(Imidazol-4-yl)-2-oxopropyl phosphate + L-Glutamate (R03243, EC 2.6.1.9). Catalysed by histidinol-phosphate aminotransferase: AOZ06_01115, AOZ06_07365, AOZ06_39930, AOZ06_43445.
8) L-Histidinol phosphate <=> L-Histidinol. L-Histidinol phosphate + H2O <=> L-Histidinol + Orthophosphate (R03013, EC 3.1.3.15). Catalysed by histidinol-phosphatase: AOZ06_48320.
9) L-Histidinol <=> L-Histidinal. L-Histidinol + NAD+ <=> L-Histidinal + NADH + H+ (R03012, EC 1.1.1.23). Catalysed by histidinol dehydrogenase: AOZ06_43450.
10) L-Histidinal <=> L-Histidine. L-Histidinal + H2O + NAD+ <=> L-Histidine + NADH + H+ (R01163, EC 1.1.1.23). Catalysed by histidinol dehydrogenase: AOZ06_43450.

[Lysine biosynthesis, succinyl-DAP pathway, aspartate => lysine (module M00016, complete in this genome)]
1) L-Aspartate <=> 4-Phospho-L-aspartate. ATP + L-Aspartate <=> ADP + 4-Phospho-L-aspartate (R00480, EC 2.7.2.4). Catalysed by aspartate kinase: AOZ06_01425, AOZ06_26650.
2) 4-Phospho-L-aspartate <=> L-Aspartate 4-semialdehyde. L-Aspartate 4-semialdehyde + Orthophosphate + NADP+ <=> 4-Phospho-L-aspartate + NADPH + H+ (R02291, EC 1.2.1.11). Catalysed by aspartate-semialdehyde dehydrogenase: AOZ06_01430.
3) L-Aspartate 4-semialdehyde <=> (2S,4S)-4-Hydroxy-2,3,4,5-tetrahydrodipicolinate. L-Aspartate 4-semialdehyde + Pyruvate <=> (2S,4S)-4-Hydroxy-2,3,4,5-tetrahydrodipicolinate + H2O (R10147, EC 4.3.3.7). Catalysed by 4-hydroxy-tetrahydrodipicolinate synthase: AOZ06_20525.
4) (2S,4S)-4-Hydroxy-2,3,4,5-tetrahydrodipicolinate <=> 2,3,4,5-Tetrahydrodipicolinate. 2,3,4,5-Tetrahydrodipicolinate + NAD+ + H2O <=> (2S,4S)-4-Hydroxy-2,3,4,5-tetrahydrodipicolinate + NADH + H+ (R04198, EC 1.17.1.8). Catalysed by 4-hydroxy-tetrahydrodipicolinate reductase: AOZ06_44140. Alternatively: 2,3,4,5-Tetrahydrodipicolinate + NADP+ + H2O <=> (2S,4S)-4-Hydroxy-2,3,4,5-tetrahydrodipicolinate + NADPH + H+ (R04199, EC 1.17.1.8). Catalysed by 4-hydroxy-tetrahydrodipicolinate reductase: AOZ06_44140.
5) 2,3,4,5-Tetrahydrodipicolinate <=> N-Succinyl-2-L-amino-6-oxoheptanedioate. Succinyl-CoA + 2,3,4,5-Tetrahydrodipicolinate + H2O <=> CoA + N-Succinyl-2-L-amino-6-oxoheptanedioate (R04365, EC 2.3.1.117). Catalysed by 2,3,4,5-tetrahydropyridine-2,6-dicarboxylate N-succinyltransferase: AOZ06_06670.
6) N-Succinyl-2-L-amino-6-oxoheptanedioate <=> N-Succinyl-LL-2,6-diaminoheptanedioate. N-Succinyl-LL-2,6-diaminoheptanedioate + 2-Oxoglutarate <=> N-Succinyl-2-L-amino-6-oxoheptanedioate + L-Glutamate (R04475, EC 2.6.1.17). Catalysed by acetylornithine/N-succinyldiaminopimelate aminotransferase: AOZ06_15345; N-succinyldiaminopimelate aminotransferase: AOZ06_50760.
7) N-Succinyl-LL-2,6-diaminoheptanedioate <=> LL-2,6-Diaminoheptanedioate. N-Succinyl-LL-2,6-diaminoheptanedioate + H2O <=> Succinate + LL-2,6-Diaminoheptanedioate (R02734, EC 3.5.1.18). Catalysed by succinyl-diaminopimelate desuccinylase: AOZ06_05420, AOZ06_06685, AOZ06_33865.
8) LL-2,6-Diaminoheptanedioate <=> meso-2,6-Diaminoheptanedioate (R02735, EC 5.1.1.7). Catalysed by diaminopimelate epimerase: AOZ06_14145.
9) meso-2,6-Diaminoheptanedioate <=> L-Lysine. meso-2,6-Diaminoheptanedioate <=> L-Lysine + CO2 (R00451, EC 4.1.1.20). Catalysed by diaminopimelate decarboxylase: AOZ06_29275, AOZ06_29810, AOZ06_46510, AOZ06_51260.

[Heme biosynthesis, plants and bacteria, glutamate => heme (module M00121, complete in this genome)]
1) L-Glutamate <=> L-Glutamyl-tRNA(Glu). tRNA(Glu) + L-Glutamate + ATP <=> L-Glutamyl-tRNA(Glu) + Diphosphate + AMP (R05578, EC 6.1.1.17). Catalysed by glutamyl-tRNA synthetase: AOZ06_45270.
2) L-Glutamyl-tRNA(Glu) <=> (S)-4-Amino-5-oxopentanoate. L-Glutamyl-tRNA(Glu) + NADPH + H+ <=> (S)-4-Amino-5-oxopentanoate + tRNA(Glu) + NADP+ (R04109, EC 1.2.1.70). Catalysed by glutamyl-tRNA reductase: AOZ06_50490.
3) (S)-4-Amino-5-oxopentanoate <=> 5-Aminolevulinate. 5-Aminolevulinate <=> (S)-4-Amino-5-oxopentanoate (R02272, EC 5.4.3.8). Catalysed by glutamate-1-semialdehyde 2,1-aminomutase: AOZ06_30350, AOZ06_50430, AOZ06_50915.
4) 5-Aminolevulinate <=> Porphobilinogen. 2 5-Aminolevulinate <=> Porphobilinogen + 2 H2O (R00036, EC 4.2.1.24). Catalysed by porphobilinogen synthase: AOZ06_50475.
5) Porphobilinogen <=> Hydroxymethylbilane. 4 Porphobilinogen + H2O <=> Hydroxymethylbilane + 4 Ammonia (R00084, EC 2.5.1.61). Catalysed by hydroxymethylbilane synthase: AOZ06_50485.
6) Hydroxymethylbilane <=> Uroporphyrinogen III. Hydroxymethylbilane <=> Uroporphyrinogen III + H2O (R03165, EC 4.2.1.75). Catalysed by uroporphyrinogen-III synthase: AOZ06_07145; uroporphyrinogen III methyltransferase / synthase: AOZ06_50480.
7) Uroporphyrinogen III <=> Coproporphyrinogen III. Uroporphyrinogen III <=> Coproporphyrinogen III + 4 CO2 (R03197, EC 4.1.1.37). Catalysed by uroporphyrinogen decarboxylase: AOZ06_14815.
8) Coproporphyrinogen III <=> Protoporphyrinogen IX. Coproporphyrinogen III + 2 S-Adenosyl-L-methionine <=> Protoporphyrinogen IX + 2 CO2 + 2 L-Methionine + 2 5'-Deoxyadenosine (R06895, EC 1.3.98.3). Catalysed by oxygen-independent coproporphyrinogen III oxidase: AOZ06_34580.
9) Protoporphyrinogen IX <=> Protoporphyrin. Protoporphyrinogen IX + 3 Oxygen <=> Protoporphyrin + 3 Hydrogen peroxide (R03222, EC 1.3.3.4). Catalysed by protoporphyrinogen/coproporphyrinogen III oxidase: AOZ06_14820.
10) Protoporphyrin <=> Heme. Protoporphyrin + Fe2+ <=> Heme + 2 H+ (R00310, EC 4.98.1.1). Catalysed by protoporphyrin/coproporphyrin ferrochelatase: AOZ06_20210.

[Cobalamin biosynthesis, cobyrinate a,c-diamide => cobalamin (module M00122, complete in this genome)]
1) Cob(II)yrinate a,c diamide <=> Adenosyl cobyrinate a,c diamide. 2 ATP + 2 Cob(II)yrinate a,c diamide + [Reduced NADPH---hemoprotein reductase] <=> 2 Triphosphate + 2 Adenosyl cobyrinate a,c diamide + [Oxidized NADPH---hemoprotein reductase] (R12184, EC 2.5.1.17). Catalysed by cob(I)alamin adenosyltransferase: AOZ06_46265; cob(I)alamin adenosyltransferase: AOZ06_33220.
2) Adenosyl cobyrinate a,c diamide <=> Adenosyl cobyrinate hexaamide. Adenosyl cobyrinate a,c diamide + 4 L-Glutamine + 4 ATP + 4 H2O <=> Adenosyl cobyrinate hexaamide + 4 L-Glutamate + 4 Orthophosphate + 4 ADP (R05225, EC 6.3.5.10). Catalysed by adenosylcobyric acid synthase: AOZ06_33240.
3) Adenosyl cobyrinate hexaamide <=> Adenosyl cobinamide. ATP + Adenosyl cobyrinate hexaamide + (R)-1-Aminopropan-2-ol <=> ADP + Orthophosphate + Adenosyl cobinamide (R07302, EC 6.3.1.10). Catalysed by adenosylcobinamide-phosphate synthase: AOZ06_07335.
4) Adenosyl cobinamide <=> Adenosyl cobinamide phosphate. Adenosyl cobinamide + ATP <=> Adenosyl cobinamide phosphate + ADP (R05221, EC 2.7.1.156). Catalysed by adenosylcobinamide kinase / adenosylcobinamide-phosphate guanylyltransferase: AOZ06_13410. Alternatively: Adenosyl cobinamide + GTP <=> Adenosyl cobinamide phosphate + GDP (R06558, EC 2.7.1.156). Catalysed by adenosylcobinamide kinase / adenosylcobinamide-phosphate guanylyltransferase: AOZ06_13410.
- Alternative to steps 3-4: Adenosyl cobyrinate hexaamide <=> Adenosyl cobinamide phosphate. Adenosyl cobyrinate hexaamide + D-1-Aminopropan-2-ol O-phosphate + ATP <=> Adenosyl cobinamide phosphate + ADP + Orthophosphate (R06529, EC 6.3.1.10). Catalysed by adenosylcobinamide-phosphate synthase: AOZ06_07335.
5) Adenosyl cobinamide phosphate <=> Adenosine-GDP-cobinamide. Adenosyl cobinamide phosphate + GTP <=> Adenosine-GDP-cobinamide + Diphosphate (R05222, EC 2.7.7.62). Catalysed by adenosylcobinamide kinase / adenosylcobinamide-phosphate guanylyltransferase: AOZ06_13410.
6) New starting compound: Dimethylbenzimidazole <=> N1-(5-Phospho-alpha-D-ribosyl)-5,6-dimethylbenzimidazole. Nicotinate D-ribonucleotide + Dimethylbenzimidazole <=> Nicotinate + N1-(5-Phospho-alpha-D-ribosyl)-5,6-dimethylbenzimidazole + H+ (R04148, EC 2.4.2.21). Catalysed by nicotinate-nucleotide--dimethylbenzimidazole phosphoribosyltransferase: AOZ06_13415.
7) N1-(5-Phospho-alpha-D-ribosyl)-5,6-dimethylbenzimidazole <=> alpha-Ribazole. N1-(5-Phospho-alpha-D-ribosyl)-5,6-dimethylbenzimidazole + H2O <=> alpha-Ribazole + Orthophosphate (R04594, EC 3.1.3.73). Catalysed by ribonuclease H / adenosylcobalamin/alpha-ribazole phosphatase: AOZ06_07380.
8) Adenosine-GDP-cobinamide + alpha-Ribazole <=> Cobamide coenzyme. Cobamide coenzyme + GMP <=> Adenosine-GDP-cobinamide + alpha-Ribazole (R05223, EC 2.7.8.26). Catalysed by adenosylcobinamide-GDP ribazoletransferase: AOZ06_13420.

[Leucine degradation, leucine => acetoacetate + acetyl-CoA (module M00036, complete in this genome)]
1) L-Leucine <=> 4-Methyl-2-oxopentanoate. L-Leucine + 2-Oxoglutarate <=> 4-Methyl-2-oxopentanoate + L-Glutamate (R01090, EC 2.6.1.42). Catalysed by branched-chain amino acid aminotransferase: AOZ06_13390.
2) 4-Methyl-2-oxopentanoate + Enzyme N6-(lipoyl)lysine => [Dihydrolipoyllysine-residue (2-methylpropanoyl)transferase] S-(3-methylbutanoyl)dihydrolipoyllysine. 4-Methyl-2-oxopentanoate + Thiamin diphosphate <=> 3-Methyl-1-hydroxybutyl-ThPP + CO2 (R07601, EC 1.2.4.4). Catalysed by 2-oxoisovalerate dehydrogenase E1 component subunit alpha: AOZ06_09960, AOZ06_52395; 2-oxoisovalerate dehydrogenase E1 component subunit beta: AOZ06_09965, AOZ06_52400; 2-oxoisovalerate dehydrogenase E1 component: AOZ06_36135. Then: 3-Methyl-1-hydroxybutyl-ThPP + Enzyme N6-(lipoyl)lysine <=> [Dihydrolipoyllysine-residue (2-methylpropanoyl)transferase] S-(3-methylbutanoyl)dihydrolipoyllysine + Thiamin diphosphate (R07602, EC 1.2.4.4). Catalysed by 2-oxoisovalerate dehydrogenase E1 component subunit alpha: AOZ06_09960, AOZ06_52395; 2-oxoisovalerate dehydrogenase E1 component subunit beta: AOZ06_09965, AOZ06_52400; 2-oxoisovalerate dehydrogenase E1 component: AOZ06_36135.
3) [Dihydrolipoyllysine-residue (2-methylpropanoyl)transferase] S-(3-methylbutanoyl)dihydrolipoyllysine <=> 3-Methylbutanoyl-CoA + Enzyme N6-(dihydrolipoyl)lysine. 3-Methylbutanoyl-CoA + Enzyme N6-(dihydrolipoyl)lysine <=> CoA + [Dihydrolipoyllysine-residue (2-methylpropanoyl)transferase] S-(3-methylbutanoyl)dihydrolipoyllysine (R04097, EC 2.3.1.168). Catalysed by 2-oxoisovalerate dehydrogenase E2 component (dihydrolipoyl transacylase): AOZ06_09970, AOZ06_52405.
4) Enzyme N6-(dihydrolipoyl)lysine <=> Enzyme N6-(lipoyl)lysine. Reaction R07618 (AOZ06_09525, AOZ06_13360), as in step 6 of module M00009.
5) From the product of step 3: 3-Methylbutanoyl-CoA <=> 3-Methylcrotonyl-CoA. 3-Methylbutanoyl-CoA + FAD <=> 3-Methylcrotonyl-CoA + FADH2 (R04095, EC 1.3.8.7). Catalysed by acyl-CoA dehydrogenase: AOZ06_10940, AOZ06_15145, AOZ06_23115, AOZ06_42905, AOZ06_45470, AOZ06_47550.
6) 3-Methylcrotonyl-CoA <=> 3-Methylglutaconyl-CoA. ATP + 3-Methylcrotonyl-CoA + HCO3- <=> ADP + Orthophosphate + 3-Methylglutaconyl-CoA (R04138, EC 6.4.1.4). Catalysed by 3-methylcrotonyl-CoA carboxylase alpha subunit: AOZ06_47605; 3-methylcrotonyl-CoA carboxylase beta subunit: AOZ06_47610.
7) 3-Methylglutaconyl-CoA <=> (S)-3-Hydroxy-3-methylglutaryl-CoA. (S)-3-Hydroxy-3-methylglutaryl-CoA <=> 3-Methylglutaconyl-CoA + H2O (R02085, EC 4.2.1.18). Catalysed by methylglutaconyl-CoA hydratase: AOZ06_11910.
8) (S)-3-Hydroxy-3-methylglutaryl-CoA <=> Acetoacetate. (S)-3-Hydroxy-3-methylglutaryl-CoA <=> Acetyl-CoA + Acetoacetate (R01360, EC 4.1.3.4). Catalysed by hydroxymethylglutaryl-CoA lyase: AOZ06_30290, AOZ06_48350.

[Gluconeogenesis, oxaloacetate => fructose-6P (module M00003, complete in this genome)]
1) Oxaloacetate <=> Phosphoenolpyruvate. GTP + Oxaloacetate <=> GDP + Phosphoenolpyruvate + CO2 (R00431, EC 4.1.1.32). Catalysed by phosphoenolpyruvate carboxykinase (GTP): AOZ06_52500. Alternatively: ITP + Oxaloacetate <=> IDP + Phosphoenolpyruvate + CO2 (R00726, EC 4.1.1.32). Catalysed by phosphoenolpyruvate carboxykinase (GTP): AOZ06_52500.
2) Phosphoenolpyruvate <=> 2-Phospho-D-glycerate. Reaction R00658 (eno), as in step 9 of module M00001.
3) 2-Phospho-D-glycerate <=> 3-Phospho-D-glycerate. Reaction R01518 (AOZ06_50595, AOZ06_09565, AOZ06_27725), as in step 8 of module M00001.
4) 3-Phospho-D-glycerate <=> 3-Phospho-D-glyceroyl phosphate. Reaction R01512 (pgk), as in step 7 of module M00001.
5) 3-Phospho-D-glyceroyl phosphate <=> D-Glyceraldehyde 3-phosphate. Reaction R01061 (AOZ06_36445), as in step 6 of module M00001.
6) D-Glyceraldehyde 3-phosphate <=> Glycerone phosphate. Reaction R01015 (AOZ06_36435), as in step 5 of module M00001.
7) Glycerone phosphate + D-Glyceraldehyde 3-phosphate <=> D-Fructose 1,6-bisphosphate. Reaction R01068 (AOZ06_27595, AOZ06_51940), as in step 4 of module M00001.
8) D-Fructose 1,6-bisphosphate <=> D-Fructose 6-phosphate. D-Fructose 1,6-bisphosphate + H2O <=> D-Fructose 6-phosphate + Orthophosphate (R00762, EC 3.1.3.11). Catalysed by fructose-1,6-bisphosphatase II: AOZ06_06425.

[C5 isoprenoid biosynthesis, non-mevalonate pathway (module M00096, complete in this genome)]
1) D-Glyceraldehyde 3-phosphate + Pyruvate <=> 1-Deoxy-D-xylulose 5-phosphate. Pyruvate + D-Glyceraldehyde 3-phosphate <=> 1-Deoxy-D-xylulose 5-phosphate + CO2 (R05636, EC 2.2.1.7). Catalysed by 1-deoxy-D-xylulose-5-phosphate synthase: AOZ06_14730, AOZ06_22625, AOZ06_40355.
2) 1-Deoxy-D-xylulose 5-phosphate <=> 2-C-Methyl-D-erythritol 4-phosphate. 2-C-Methyl-D-erythritol 4-phosphate + NADP+ <=> 1-Deoxy-D-xylulose 5-phosphate + NADPH + H+ (R05688, EC 1.1.1.267). Catalysed by 1-deoxy-D-xylulose-5-phosphate reductoisomerase: AOZ06_44510.
3) 2-C-Methyl-D-erythritol 4-phosphate <=> 4-(Cytidine 5'-diphospho)-2-C-methyl-D-erythritol. 2-C-Methyl-D-erythritol 4-phosphate + CTP <=> 4-(Cytidine 5'-diphospho)-2-C-methyl-D-erythritol + Diphosphate (R05633, EC 2.7.7.60). Catalysed by 2-C-methyl-D-erythritol 4-phosphate cytidylyltransferase: AOZ06_00080, AOZ06_02415.
4) 4-(Cytidine 5'-diphospho)-2-C-methyl-D-erythritol <=> 2-Phospho-4-(cytidine 5'-diphospho)-2-C-methyl-D-erythritol. 4-(Cytidine 5'-diphospho)-2-C-methyl-D-erythritol + ATP <=> 2-Phospho-4-(cytidine 5'-diphospho)-2-C-methyl-D-erythritol + ADP (R05634, EC 2.7.1.148). Catalysed by 4-diphosphocytidyl-2-C-methyl-D-erythritol kinase: AOZ06_05770.
5) 2-Phospho-4-(cytidine 5'-diphospho)-2-C-methyl-D-erythritol <=> 2-C-Methyl-D-erythritol 2,4-cyclodiphosphate. 2-Phospho-4-(cytidine 5'-diphospho)-2-C-methyl-D-erythritol <=> 2-C-Methyl-D-erythritol 2,4-cyclodiphosphate + CMP (R05637, EC 4.6.1.12). Catalysed by 2-C-methyl-D-erythritol 2,4-cyclodiphosphate synthase: AOZ06_02410.
6) 2-C-Methyl-D-erythritol 2,4-cyclodiphosphate <=> 1-Hydroxy-2-methyl-2-butenyl 4-diphosphate. 2-C-Methyl-D-erythritol 2,4-cyclodiphosphate + 2 Reduced ferredoxin <=> 1-Hydroxy-2-methyl-2-butenyl 4-diphosphate + H2O + 2 Oxidized ferredoxin (R08689, EC 1.17.7.1). Catalysed by (E)-4-hydroxy-3-methylbut-2-enyl-diphosphate synthase: AOZ06_22630, AOZ06_40360, AOZ06_44500. Alternatively: 1-Hydroxy-2-methyl-2-butenyl 4-diphosphate + H2O + Oxidized flavodoxin <=> 2-C-Methyl-D-erythritol 2,4-cyclodiphosphate + Reduced flavodoxin (R10859, EC 1.17.7.3). Catalysed by (E)-4-hydroxy-3-methylbut-2-enyl-diphosphate synthase: AOZ06_22630, AOZ06_40360, AOZ06_44500.
7) 1-Hydroxy-2-methyl-2-butenyl 4-diphosphate <=> Isopentenyl diphosphate. 1-Hydroxy-2-methyl-2-butenyl 4-diphosphate + 2 Reduced ferredoxin + 2 H+ <=> Isopentenyl diphosphate + 2 Oxidized ferredoxin + H2O (R05884, EC 1.17.7.4). Catalysed by 4-hydroxy-3-methylbut-2-en-1-yl diphosphate reductase: AOZ06_06465, AOZ06_22615, AOZ06_40350.
8) Isopentenyl diphosphate <=> Dimethylallyl diphosphate (R01123, EC 5.3.3.2). Catalysed by isopentenyl-diphosphate Delta-isomerase: AOZ06_49660.

[Heme biosynthesis, bacteria, glutamyl-tRNA => coproporphyrin III => heme (module M00926, complete in this genome)]
1) L-Glutamyl-tRNA(Glu) <=> (S)-4-Amino-5-oxopentanoate. Reaction R04109 (AOZ06_50490), as in step 2 of module M00121.
2) (S)-4-Amino-5-oxopentanoate <=> 5-Aminolevulinate. Reaction R02272 (AOZ06_30350, AOZ06_50430, AOZ06_50915), as in step 3 of module M00121.
3) 5-Aminolevulinate <=> Porphobilinogen. Reaction R00036 (AOZ06_50475), as in step 4 of module M00121.
4) Porphobilinogen <=> Hydroxymethylbilane. Reaction R00084 (AOZ06_50485), as in step 5 of module M00121.
5) Hydroxymethylbilane <=> Uroporphyrinogen III. Reaction R03165 (AOZ06_07145, AOZ06_50480), as in step 6 of module M00121.
6) Uroporphyrinogen III <=> Coproporphyrinogen III. Reaction R03197 (AOZ06_14815), as in step 7 of module M00121.
7) Coproporphyrinogen III <=> Coproporphyrin III. Coproporphyrinogen III + 3 Oxygen <=> Coproporphyrin III + 3 Hydrogen peroxide (R04178, EC 1.3.3.15). Catalysed by protoporphyrinogen/coproporphyrinogen III oxidase: AOZ06_14820.
8) Coproporphyrin III <=> Fe-coproporphyrin III. Fe-coproporphyrin III + 2 H+ <=> Coproporphyrin III + Fe2+ (R11329, EC 4.99.1.9). Catalysed by protoporphyrin/coproporphyrin ferrochelatase: AOZ06_20210.
9) Fe-coproporphyrin III <=> Heme. Fe-coproporphyrin III + 2 Hydrogen peroxide <=> Heme + 2 CO2 + 4 H2O (R11522, EC 1.3.98.5). Catalysed by hydrogen peroxide-dependent heme synthase: AOZ06_14845.

[Deoxyribonucleotide biosynthesis, ADP/GDP/CDP/UDP => dATP/dGTP/dCTP/dUTP (module M00053, complete in this genome)]
1) ADP <=> dADP. dADP + Thioredoxin disulfide + H2O <=> Thioredoxin + ADP (R02017, EC 1.17.4.1). Catalysed by ribonucleoside-diphosphate reductase alpha chain: AOZ06_13695, AOZ06_14180; ribonucleoside-diphosphate reductase beta chain: AOZ06_03015, AOZ06_13700.
2) dADP <=> dATP. ATP + dADP <=> ADP + dATP (R01137, EC 2.7.4.6). Catalysed by nucleoside-diphosphate kinase: AOZ06_11615.
3) New starting compound: GDP <=> dGDP. dGDP + Thioredoxin disulfide + H2O <=> GDP + Thioredoxin (R02019, EC 1.17.4.1). Catalysed by ribonucleoside-diphosphate reductase alpha chain: AOZ06_13695, AOZ06_14180; ribonucleoside-diphosphate reductase beta chain: AOZ06_03015, AOZ06_13700.
4) dGDP <=> dGTP. ATP + dGDP <=> ADP + dGTP (R01857, EC 2.7.4.6). Catalysed by nucleoside-diphosphate kinase: AOZ06_11615.
5) New starting compound: CDP <=> dCDP. dCDP + Thioredoxin disulfide + H2O <=> Thioredoxin + CDP (R02024, EC 1.17.4.1). Catalysed by ribonucleoside-diphosphate reductase alpha chain: AOZ06_13695, AOZ06_14180; ribonucleoside-diphosphate reductase beta chain: AOZ06_03015, AOZ06_13700.
6) dCDP <=> dCTP. ATP + dCDP <=> ADP + dCTP (R02326, EC 2.7.4.6). Catalysed by nucleoside-diphosphate kinase: AOZ06_11615.
7) New starting compound: UDP <=> dUDP. dUDP + Thioredoxin disulfide + H2O <=> Thioredoxin + UDP (R02018, EC 1.17.4.1). Catalysed by ribonucleoside-diphosphate reductase alpha chain: AOZ06_13695, AOZ06_14180; ribonucleoside-diphosphate reductase beta chain: AOZ06_03015, AOZ06_13700.
8) dUDP <=> dUTP. ATP + dUDP <=> ADP + dUTP (R02331, EC 2.7.4.6). Catalysed by nucleoside-diphosphate kinase: AOZ06_11615.

[Siroheme biosynthesis, glutamyl-tRNA => siroheme (module M00846, complete in this genome)]
1) L-Glutamyl-tRNA(Glu) <=> (S)-4-Amino-5-oxopentanoate. Reaction R04109 (AOZ06_50490), as in step 2 of module M00121.
2) (S)-4-Amino-5-oxopentanoate <=> 5-Aminolevulinate. Reaction R02272 (AOZ06_30350, AOZ06_50430, AOZ06_50915), as in step 3 of module M00121.
3) 5-Aminolevulinate <=> Porphobilinogen. Reaction R00036 (AOZ06_50475), as in step 4 of module M00121.
4) Porphobilinogen <=> Hydroxymethylbilane. Reaction R00084 (AOZ06_50485), as in step 5 of module M00121.
5) Hydroxymethylbilane <=> Uroporphyrinogen III. Reaction R03165 (AOZ06_07145, AOZ06_50480), as in step 6 of module M00121.
6) Uroporphyrinogen III <=> Precorrin 2. 2 S-Adenosyl-L-methionine + Uroporphyrinogen III <=> 2 S-Adenosyl-L-homocysteine + Precorrin 2 (R03194, EC 2.1.1.107). Catalysed by uroporphyrin-III C-methyltransferase / precorrin-2 dehydrogenase / sirohydrochlorin ferrochelatase: AOZ06_44380; uroporphyrinogen III methyltransferase / synthase: AOZ06_50480.
7) Precorrin 2 <=> Sirohydrochlorin. Precorrin 2 + NAD+ <=> Sirohydrochlorin + NADH + H+ (R03947, EC 1.3.1.76). Catalysed by uroporphyrin-III C-methyltransferase / precorrin-2 dehydrogenase / sirohydrochlorin ferrochelatase: AOZ06_44380.
8) Sirohydrochlorin <=> Siroheme. Siroheme + 2 H+ <=> Fe2+ + Sirohydrochlorin (R02864, EC 4.99.1.4). Catalysed by uroporphyrin-III C-methyltransferase / precorrin-2 dehydrogenase / sirohydrochlorin ferrochelatase: AOZ06_44380.

[Shikimate pathway, phosphoenolpyruvate + erythrose-4P => chorismate (module M00022, complete in this genome)]
1) Phosphoenolpyruvate + D-Erythrose 4-phosphate <=> 2-Dehydro-3-deoxy-D-arabino-heptonate 7-phosphate. Phosphoenolpyruvate + D-Erythrose 4-phosphate + H2O <=> 2-Dehydro-3-deoxy-D-arabino-heptonate 7-phosphate + Orthophosphate (R01826, EC 2.5.1.54). Catalysed by 3-deoxy-7-phosphoheptulonate synthase: AOZ06_13750, AOZ06_18870, AOZ06_21675, AOZ06_22480, AOZ06_25075.
2) 2-Dehydro-3-deoxy-D-arabino-heptonate 7-phosphate <=> 3-Dehydroquinate. 2-Dehydro-3-deoxy-D-arabino-heptonate 7-phosphate <=> 3-Dehydroquinate + Orthophosphate (R03083, EC 4.2.3.4). Catalysed by 3-dehydroquinate synthase: AOZ06_36765.
3) 3-Dehydroquinate <=> 3-Dehydroshikimate. 3-Dehydroquinate <=> 3-Dehydroshikimate + H2O (R03084, EC 4.2.1.10). Catalysed by 3-dehydroquinate dehydratase II: AOZ06_36760; 3-dehydroquinate dehydratase / shikimate dehydrogenase: AOZ06_42240.
4) 3-Dehydroshikimate <=> Shikimate. Shikimate + NADP+ <=> 3-Dehydroshikimate + NADPH + H+ (R02413, EC 1.1.1.25). Catalysed by 3-dehydroquinate dehydratase / shikimate dehydrogenase: AOZ06_42240.
5) Shikimate <=> Shikimate 3-phosphate. ATP + Shikimate <=> ADP + Shikimate 3-phosphate (R02412, EC 2.7.1.71). Catalysed by shikimate kinase: AOZ06_36770.
6) Shikimate 3-phosphate <=> 5-O-(1-Carboxyvinyl)-3-phosphoshikimate. Phosphoenolpyruvate + Shikimate 3-phosphate <=> Orthophosphate + 5-O-(1-Carboxyvinyl)-3-phosphoshikimate (R03460, EC 2.5.1.19). Catalysed by 3-phosphoshikimate 1-carboxyvinyltransferase: AOZ06_47970.
7) 5-O-(1-Carboxyvinyl)-3-phosphoshikimate <=> Chorismate. 5-O-(1-Carboxyvinyl)-3-phosphoshikimate <=> Chorismate + Orthophosphate (R01714, EC 4.2.3.5). Catalysed by chorismate synthase: AOZ06_36775.

[Pyrimidine deoxyribonucleotide biosynthesis, UDP => dTTP (module M00938, complete in this genome)]
1) UDP <=> dUDP. Reaction R02018 (AOZ06_13695, AOZ06_14180, AOZ06_03015, AOZ06_13700), as in step 7 of module M00053.
2) dUDP <=> dUTP. Reaction R02331 (AOZ06_11615), as in step 8 of module M00053.
3) dUTP <=> dUMP. dUTP + H2O <=> dUMP + Diphosphate (R02100, EC 3.6.1.23). Catalysed by dUTP diphosphatase: AOZ06_14640.
4) dUMP <=> dTMP. dUMP + 5,10-Methylenetetrahydrofolate <=> Dihydrofolate + dTMP (R02101, EC 2.1.1.45). Catalysed by thymidylate synthase: AOZ06_38720. Alternatively: 5,10-Methylenetetrahydrofolate + dUMP + NADPH + H+ <=> Tetrahydrofolate + dTMP + NADP+ (R06613, EC 2.1.1.148). Catalysed by thymidylate synthase (FAD): thyX (AOZ06_44015).
5) dTMP <=> dTDP. ATP + dTMP <=> ADP + dTDP (R02094, EC 2.7.4.9). Catalysed by dTMP kinase: AOZ06_01910, AOZ06_48040.
6) dTDP <=> dTTP. ATP + dTDP <=> ADP + dTTP (R02093, EC 2.7.4.6). Catalysed by nucleoside-diphosphate kinase: AOZ06_11615.

[UDP-MurNAc biosynthesis, Fru-6P => UDP-MurNAc (module M00995, complete in this genome)]
1) D-Fructose 6-phosphate <=> D-Glucosamine 6-phosphate. L-Glutamine + D-Fructose 6-phosphate <=> L-Glutamate + D-Glucosamine 6-phosphate (R00768, EC 2.6.1.16). Catalysed by glutamine---fructose-6-phosphate transaminase (isomerizing): AOZ06_02575, AOZ06_27550.
2) D-Glucosamine 6-phosphate <=> alpha-D-Glucosamine 1-phosphate. alpha-D-Glucosamine 1-phosphate <=> D-Glucosamine 6-phosphate (R02060, EC 5.4.2.10). Catalysed by phosphoglucosamine mutase: AOZ06_49495.
3) alpha-D-Glucosamine 1-phosphate <=> N-Acetyl-alpha-D-glucosamine 1-phosphate. Acetyl-CoA + alpha-D-Glucosamine 1-phosphate <=> CoA + N-Acetyl-alpha-D-glucosamine 1-phosphate (R05332, EC 2.3.1.157). Catalysed by bifunctional UDP-N-acetylglucosamine pyrophosphorylase / glucosamine-1-phosphate N-acetyltransferase: glmU (AOZ06_05820).
4) N-Acetyl-alpha-D-glucosamine 1-phosphate <=> UDP-N-acetyl-alpha-D-glucosamine. UTP + N-Acetyl-alpha-D-glucosamine 1-phosphate <=> Diphosphate + UDP-N-acetyl-alpha-D-glucosamine (R00416, EC 2.7.7.23). Catalysed by bifunctional UDP-N-acetylglucosamine pyrophosphorylase / glucosamine-1-phosphate N-acetyltransferase: glmU.
5) UDP-N-acetyl-alpha-D-glucosamine <=> UDP-N-acetyl-3-(1-carboxyvinyl)-D-glucosamine. Phosphoenolpyruvate + UDP-N-acetyl-alpha-D-glucosamine <=> UDP-N-acetyl-3-(1-carboxyvinyl)-D-glucosamine + Orthophosphate (R00660, EC 2.5.1.7). Catalysed by UDP-N-acetylglucosamine 1-carboxyvinyltransferase: AOZ06_46255.
6) UDP-N-acetyl-3-(1-carboxyvinyl)-D-glucosamine <=> UDP-N-acetylmuramate. UDP-N-acetylmuramate + NAD+ <=> UDP-N-acetyl-3-(1-carboxyvinyl)-D-glucosamine + NADH + H+ (R03191, EC 1.3.1.98). Catalysed by UDP-N-acetylmuramate dehydrogenase: AOZ06_50625. Alternatively: UDP-N-acetylmuramate + NADP+ <=> UDP-N-acetyl-3-(1-carboxyvinyl)-D-glucosamine + NADPH + H+ (R03192, EC 1.3.1.98). Catalysed by UDP-N-acetylmuramate dehydrogenase: AOZ06_50625.

[Tryptophan biosynthesis, chorismate => tryptophan (module M00023, complete in this genome)]
1) Chorismate <=> Anthranilate. Chorismate + Ammonia <=> Anthranilate + Pyruvate + H2O (R00985, EC 4.1.3.27). Catalysed by anthranilate synthase component I: AOZ06_21705, AOZ06_43355; anthranilate synthase component II: AOZ06_21700. Alternatively: Chorismate + L-Glutamine <=> Anthranilate + Pyruvate + L-Glutamate (R00986, EC 4.1.3.27). Catalysed by anthranilate synthase component I: AOZ06_21705, AOZ06_43355; anthranilate synthase component II: AOZ06_21700.
2) Anthranilate <=> N-(5-Phospho-D-ribosyl)anthranilate. N-(5-Phospho-D-ribosyl)anthranilate + Diphosphate <=> Anthranilate + 5-Phospho-alpha-D-ribose 1-diphosphate (R01073, EC 2.4.2.18). Catalysed by anthranilate phosphoribosyltransferase: AOZ06_13480, AOZ06_21695, AOZ06_42075.
3) N-(5-Phospho-D-ribosyl)anthranilate <=> 1-(2-Carboxyphenylamino)-1-deoxy-D-ribulose 5-phosphate (R03509, EC 5.3.1.24). Catalysed by phosphoribosylanthranilate isomerase: AOZ06_30945, AOZ06_42055; phosphoribosyl isomerase A: AOZ06_43415.
4) 1-(2-Carboxyphenylamino)-1-deoxy-D-ribulose 5-phosphate <=> Indoleglycerol phosphate. 1-(2-Carboxyphenylamino)-1-deoxy-D-ribulose 5-phosphate <=> Indoleglycerol phosphate + CO2 + H2O (R03508, EC 4.1.1.48). Catalysed by indole-3-glycerol phosphate synthase: AOZ06_21690, AOZ06_22085, AOZ06_42050, AOZ06_43345.
5) Indoleglycerol phosphate <=> L-Tryptophan. L-Serine + Indoleglycerol phosphate <=> L-Tryptophan + D-Glyceraldehyde 3-phosphate + H2O (R02722, EC 4.2.1.20). Catalysed by tryptophan synthase alpha chain: AOZ06_21680, AOZ06_22115, AOZ06_42070, AOZ06_43335; tryptophan synthase beta chain: AOZ06_21685, AOZ06_43340; tryptophan synthase beta chain: AOZ06_21745, AOZ06_22095.

[Threonine biosynthesis, aspartate => homoserine => threonine (module M00018, complete in this genome)]
1) L-Aspartate <=> 4-Phospho-L-aspartate. Reaction R00480 (AOZ06_01425, AOZ06_26650), as in step 1 of module M00016.
2) 4-Phospho-L-aspartate <=> L-Aspartate 4-semialdehyde. Reaction R02291 (AOZ06_01430), as in step 2 of module M00016.
3) L-Aspartate 4-semialdehyde <=> L-Homoserine. L-Homoserine + NAD+ <=> L-Aspartate 4-semialdehyde + NADH + H+ (R01773, EC 1.1.1.3). Catalysed by homoserine dehydrogenase: AOZ06_46505. Alternatively: L-Homoserine + NADP+ <=> L-Aspartate 4-semialdehyde + NADPH + H+ (R01775, EC 1.1.1.3). Catalysed by homoserine dehydrogenase: AOZ06_46505.
4) L-Homoserine <=> O-Phospho-L-homoserine. ATP + L-Homoserine <=> ADP + O-Phospho-L-homoserine (R01771, EC 2.7.1.39). Catalysed by homoserine kinase: AOZ06_46495.
5) O-Phospho-L-homoserine <=> L-Threonine. O-Phospho-L-homoserine + H2O <=> L-Threonine + Orthophosphate (R01466, EC 4.2.3.1). Catalysed by threonine synthase: AOZ06_11780, AOZ06_46500.

[Lycopene biosynthesis, geranylgeranyl-PP => lycopene (module M00097, complete in this genome)]
1) Geranylgeranyl diphosphate <=> Prephytoene diphosphate. 2 Geranylgeranyl diphosphate <=> Diphosphate + Prephytoene diphosphate (R02065, EC 2.5.1.32). Catalysed by 15-cis-phytoene synthase: AOZ06_13760.
2) Prephytoene diphosphate <=> 15-cis-Phytoene. Prephytoene diphosphate <=> Diphosphate + 15-cis-Phytoene (R04218, EC 2.5.1.32). Catalysed by 15-cis-phytoene synthase: AOZ06_13760.
3) 15-cis-Phytoene <=> 15,9'-dicis-Phytofluene. Reaction R09653. No gene is listed for this step.
4) 15,9'-dicis-Phytofluene <=> 9,15,9'-tricis-zeta-Carotene. Reaction R09654. No gene is listed for this step.
5) 9,15,9'-tricis-zeta-Carotene <=> 9,9'-dicis-zeta-Carotene. Reaction R09655. No gene is listed for this step.
6) 9,9'-dicis-zeta-Carotene <=> 7,9,9'-tricis-Neurosporene. Reaction R09656. No gene is listed for this step.
7) 7,9,9'-tricis-Neurosporene <=> 7,9,7',9'-tetracis-Lycopene. Reaction R09658. No gene is listed for this step.
8) 7,9,7',9'-tetracis-Lycopene <=> Lycopene. Reaction R07512. No gene is listed for this step.
